One subsystem of 214856.0 (lanl/friendlyNets), a genome-scale metabolic model of Alistipes finegoldii: 11 reactions and 9 genes.
The model file names no subsystems; reactions are grouped by the subsystem or pathway that their identifiers have in BiGG, VMH, KEGG or MetaCyc, so a group may be only a fragment of its pathway.

1. GTP 8,9-hydrolase, EC 3.5.4.16
   H2O + GTP -> Formamidopyrimidine nucleoside triphosphate  (cytosol)
   Genes: BDF63975.1

2. formamidopyrimidine nucleoside triphosphate amidohydrolase, EC 3.5.4.16
   Formamidopyrimidine nucleoside triphosphate + H2O <-> 2,5-Diaminopyrimidine nucleoside triphosphate + Formate + H+  (cytosol)
   Genes: BDF63975.1

3. 2,5-Diaminopyrimidine nucleoside triphosphate mutase, EC 3.5.4.16
   2,5-Diaminopyrimidine nucleoside triphosphate <-> 2,5-Diamino-6-(5'-triphosphoryl-3',4'-trihydroxy-2'-oxopentyl)- amino-4-oxopyrimidine  (cytosol)
   Genes: BDF63975.1

4. 2-Amino-4-hydroxy-6-(erythro-1,2,3-trihydroxypropyl) dihydropteridine triphosphate hydrolase, EC 3.5.4.16
   2,5-Diamino-6-(5'-triphosphoryl-3',4'-trihydroxy-2'-oxopentyl)- amino-4-oxopyrimidine -> 7,8-Dihydroneopterin 3'-triphosphate + H2O  (cytosol)
   Genes: BDF63975.1 or BDF65312.1

5. 2-Amino-4-hydroxy-6-(erythro-1,2,3-trihydroxypropyl) dihydropteridine triphosphate phosphohydrolase (alkaline optimum), EC 3.1.3.1
   3 H2O + 7,8-Dihydroneopterin 3'-triphosphate -> 3 Phosphate + 3 H+ + Dihydroneopterin  (cytosol)
   Genes: BDF62718.1 or BDF64009.1 or BDF63633.1

6. 2-amino-4-hydroxy-6-(D-erythro-1,2,3-trihydroxypropyl)-7,8-dihydropteridine glycolaldehyde-lyase, EC 4.1.2.25
   Dihydroneopterin <-> Glycolaldehyde + 6-hydroxymethyl dihydropterin  (cytosol)
   Genes: BDF64332.1

7. ATP:2-amino-4-hydroxy-6-hydroxymethyl-7,8-dihydropteridine 6'-pyrophosphotransferase, EC 2.7.6.3
   ATP + 6-hydroxymethyl dihydropterin -> AMP + H+ + 2-Amino-4-hydroxy-6-hydroxymethyl-7-8-dihydropteridinediphosphate  (cytosol)
   Genes: BDF64066.1

8. 2-amino-4-hydroxy-6-hydroxymethyl-7,8-dihydropteridine-diphosphate:4-aminobenzoate 2-amino-4-hydroxydihydropteridine-6-methenyltransferase, EC 2.5.1.15
   ABEE + 2-Amino-4-hydroxy-6-hydroxymethyl-7-8-dihydropteridinediphosphate -> PPi + H+ + Dihydropteroate  (cytosol)
   Genes: BDF65543.1 or BDF64066.1

9. 2-amino-4-hydroxy-6-hydroxymethyl-7,8-dihydropteridine:4-aminobenzoate 2-amino-4-hydroxydihydropteridine-6-methenyltransferase, EC 2.5.1.15
   ABEE + 6-hydroxymethyl dihydropterin <-> H2O + Dihydropteroate  (cytosol)
   Genes: BDF65543.1 or BDF64066.1

10. 7,8-dihydropteroate:L-glutamate ligase (ADP-forming), EC 6.3.2.12, 6.3.2.17
   ATP + L-Glutamate + Dihydropteroate -> ADP + Phosphate + H+ + Dihydrofolate  (cytosol)
   Genes: BDF64167.1 and BDF64167.1

11. Tetrahydrofolate:L-glutamate gamma-ligase (ADP-forming), EC 6.3.2.17
   ATP + L-Glutamate + Tetrahydrofolate -> THF-L-glutamate + ADP + Phosphate + H+  (cytosol)
   Genes: BDF64167.1

Subsystem: Folate biosynthesis